Porphyrin and chlorophyll metabolism in an organism or community that the file does not name
Subsystem of MEint283_SEED_model (celawson87/reverseEcology), a genome-scale metabolic model of an organism or community that the file does not name. It holds 3 reactions and 3 genes.
The model file names no subsystems; reactions are grouped by the subsystem or pathway that their identifiers have in BiGG, VMH, KEGG or MetaCyc, so a group may be only a fragment of its pathway.

- 5-Aminolevulinate ⇌ L-Glutamate1-semialdehyde in the cytosol_0. (S)-4-Amino-5-oxopentanoate 4,5-aminomutase (EC 5.4.3.8), encoded by kb|g.261688.CDS.46.
- H+ + ATP + tRNA-Glu + L-Glutamate → AMP + L-Glutamyl-tRNA-Glu + PPi in the cytosol_0. L-Glutamate:tRNA(Glu) ligase (AMP-forming) (EC 6.1.1.24), encoded by kb|g.261688.CDS.239.
- 2 H+ + CoproporphyrinogenIII + O2 ⇌ 2 H2O + 2 CO2 + ProtoporphyrinogenIX in the cytosol_0. Coproporphyrinogen:oxygen oxidoreductase(decarboxylating) (EC 1.3.3.3), encoded by kb|g.261688.CDS.248.